One subsystem of Model Exported from COBRA Toolbox (emilpaulitz/PCM), a genome-scale metabolic model of an organism or community that the file does not name: 36 reactions and 4 genes.

reaction | equation | compartment | EC | gene rule | PMID
monogalactosyldiacylglycerol synthase | UDP-alpha-D-galactose [chloroplast] + [GL0201] DG(16:0/16:0) [chloroplastMembrane] + 0.44804 prot_standard [chloroplast] -> Uridine diphosphate [chloroplast] + H+, proton [chloroplast] + [GL0501] MGDG(16:0/16:0) [chloroplastMembrane] | several | 2.4.1.46 | - | -
palmitoyl-(glycerolipid) 7-desaturase | O2, oxygen [chloroplast] + 2 H+, proton [chloroplast] + 2 Reduced ferredoxin [chloroplast] + [GL0501] MGDG(16:0/16:0) [chloroplastMembrane] + 58.6095 prot_G00938 [chloroplast] -> 2 H2O, water [chloroplast] + 2 Oxidized ferredoxin [chloroplast] + [GL0501] MGDG(16:0/16:1(7Z)) [chloroplastMembrane] | several | 1.14.19.42 | ATBur_0_3G25030 | -
palmitoyl-(glycerolipid) 7-desaturase | O2, oxygen [chloroplast] + 2 H+, proton [chloroplast] + 2 Reduced ferredoxin [chloroplast] + [GL0501] MGDG(16:0/16:1(7Z)) [chloroplastMembrane] + 58.6095 prot_G00938 [chloroplast] -> 2 H2O, water [chloroplast] + 2 Oxidized ferredoxin [chloroplast] + [GL0501] MGDG(16:1(7Z)/16:1(7Z)) [chloroplastMembrane] | several | 1.14.19.42 | ATBur_0_3G25030 | -
omega-6 fatty acid desaturase, chloroplastic | O2, oxygen [chloroplast] + 2 H+, proton [chloroplast] + 2 Reduced ferredoxin [chloroplast] + [GL0501] MGDG(16:1(7Z)/16:1(7Z)) [chloroplastMembrane] + 91.6688 prot_G01065 [chloroplast] -> 2 H2O, water [chloroplast] + 2 Oxidized ferredoxin [chloroplast] + [GL0501] MGDG(16:1(7Z)/16:2(7Z,10Z)) [chloroplastMembrane] | several | 1.14.19.23 | ATBur_0_4G38080 | -
omega-6 fatty acid desaturase, chloroplastic | O2, oxygen [chloroplast] + 2 H+, proton [chloroplast] + 2 Reduced ferredoxin [chloroplast] + [GL0501] MGDG(16:1(7Z)/16:2(7Z,10Z)) [chloroplastMembrane] + 91.6688 prot_G01065 [chloroplast] -> 2 H2O, water [chloroplast] + 2 Oxidized ferredoxin [chloroplast] + [GL0501] MGDG(16:2(7Z,10Z)/16:2(7Z,10Z)) [chloroplastMembrane] | several | 1.14.19.23 | ATBur_0_4G38080 | -
sn-2 acyl-lipid omega-3 desaturase, chloroplastic | O2, oxygen [chloroplast] + 2 H+, proton [chloroplast] + 2 Reduced ferredoxin [chloroplast] + [GL0501] MGDG(16:2(7Z,10Z)/16:2(7Z,10Z)) [chloroplastMembrane] + 70.4363 prot_G00842 [chloroplast] -> 2 H2O, water [chloroplast] + 2 Oxidized ferredoxin [chloroplast] + [GL0501] MGDG(16:2(7Z,10Z)/16:3(7Z,10Z,13Z)) [chloroplastMembrane] | several | 1.14.19.35 | ATBur_0_3G20070 | -
digalactosyldiacylglycerol synthase | UDP-alpha-D-galactose [chloroplast] + [GL0501] MGDG(16:2(7Z,10Z)/16:3(7Z,10Z,13Z)) [chloroplastMembrane] + 0.44804 prot_standard [chloroplast] -> Uridine diphosphate [chloroplast] + H+, proton [chloroplast] + [GL0501] DGDG(16:2(7Z,10Z)/16:3(7Z,10Z,13Z)) [chloroplastMembrane] | several | 2.4.1.241 | - | -
palmitoyl-(glycerolipid) 7-desaturase | O2, oxygen [chloroplast] + 2 H+, proton [chloroplast] + 2 Reduced ferredoxin [chloroplast] + [GL0501] MGDG(18:1(9Z)/16:0), prokaryotic [chloroplastMembrane] + 58.6095 prot_G00938 [chloroplast] -> 2 H2O, water [chloroplast] + 2 Oxidized ferredoxin [chloroplast] + [GL0501] MGDG(18:1(9Z)/16:1(7Z)), prokaryotic [chloroplastMembrane] | several | 1.14.19.42 | ATBur_0_3G25030 | -
omega-6 fatty acid desaturase, chloroplastic | O2, oxygen [chloroplast] + 2 H+, proton [chloroplast] + 2 Reduced ferredoxin [chloroplast] + [GL0501] MGDG(18:1(9Z)/16:1(7Z)), prokaryotic [chloroplastMembrane] + 91.6688 prot_G01065 [chloroplast] -> 2 H2O, water [chloroplast] + 2 Oxidized ferredoxin [chloroplast] + [GL0501] MGDG(18:2(9Z,12Z)/16:1(7Z)), prokaryotic [chloroplastMembrane] | several | 1.14.19.23 | ATBur_0_4G38080 | -
omega-6 fatty acid desaturase, chloroplastic | O2, oxygen [chloroplast] + 2 H+, proton [chloroplast] + 2 Reduced ferredoxin [chloroplast] + [GL0501] MGDG(18:2(9Z,12Z)/16:1(7Z)), prokaryotic [chloroplastMembrane] + 91.6688 prot_G01065 [chloroplast] -> 2 H2O, water [chloroplast] + 2 Oxidized ferredoxin [chloroplast] + [GL0501] MGDG(18:2(9Z,12Z)/16:2(7Z,10Z)), prokaryotic [chloroplastMembrane] | several | 1.14.19.23 | ATBur_0_4G38080 | -
sn-2 acyl-lipid omega-3 desaturase, chloroplastic | O2, oxygen [chloroplast] + 2 H+, proton [chloroplast] + 2 Reduced ferredoxin [chloroplast] + [GL0501] MGDG(18:2(9Z,12Z)/16:2(7Z,10Z)), prokaryotic [chloroplastMembrane] + 70.4363 prot_G00842 [chloroplast] -> 2 H2O, water [chloroplast] + 2 Oxidized ferredoxin [chloroplast] + [GL0501] MGDG(18:2(9Z,12Z)/16:3(7Z,10Z,13Z)), prokaryotic [chloroplastMembrane] | several | 1.14.19.35 | ATBur_0_3G20070 | -
sn-2 acyl-lipid omega-3 desaturase, chloroplastic | O2, oxygen [chloroplast] + 2 H+, proton [chloroplast] + 2 Reduced ferredoxin [chloroplast] + [GL0501] MGDG(18:2(9Z,12Z)/16:3(7Z,10Z,13Z)), prokaryotic [chloroplastMembrane] + 70.4363 prot_G00842 [chloroplast] -> 2 H2O, water [chloroplast] + 2 Oxidized ferredoxin [chloroplast] + [GL0501] MGDG(18:3(9Z,12Z,15Z)/16:3(7Z,10Z,13Z)), prokaryotic [chloroplastMembrane] | several | 1.14.19.35 | ATBur_0_3G20070 | -
sn-2 acyl-lipid omega-3 desaturase, chloroplastic | O2, oxygen [chloroplast] + 2 H+, proton [chloroplast] + 2 Reduced ferredoxin [chloroplast] + [GL0501] MGDG(18:2(9Z,12Z)/16:3(7Z,10Z,13Z)), prokaryotic [chloroplastMembrane] + 69.1585 prot_G01220 [chloroplast] -> 2 H2O, water [chloroplast] + 2 Oxidized ferredoxin [chloroplast] + [GL0501] MGDG(18:3(9Z,12Z,15Z)/16:3(7Z,10Z,13Z)), prokaryotic [chloroplastMembrane] | several | 1.14.19.35 | ATBur_0_5G14420 | -
sn-2 acyl-lipid omega-3 desaturase, chloroplastic | O2, oxygen [chloroplast] + 2 H+, proton [chloroplast] + 2 Reduced ferredoxin [chloroplast] + [GL0501] MGDG(18:2(9Z,12Z)/16:2(7Z,10Z)), prokaryotic [chloroplastMembrane] + 69.1585 prot_G01220 [chloroplast] -> 2 H2O, water [chloroplast] + 2 Oxidized ferredoxin [chloroplast] + [GL0501] MGDG(18:2(9Z,12Z)/16:3(7Z,10Z,13Z)), prokaryotic [chloroplastMembrane] | several | 1.14.19.35 | ATBur_0_5G14420 | -
sn-2 acyl-lipid omega-3 desaturase, chloroplastic | O2, oxygen [chloroplast] + 2 H+, proton [chloroplast] + 2 Reduced ferredoxin [chloroplast] + [GL0501] MGDG(18:2(9Z,12Z)/16:2(7Z,10Z)), prokaryotic [chloroplastMembrane] + 70.4363 prot_G00842 [chloroplast] -> 2 H2O, water [chloroplast] + 2 Oxidized ferredoxin [chloroplast] + [GL0501] MGDG(18:3(9Z,12Z,15Z)/16:2(7Z,10Z)), prokaryotic [chloroplastMembrane] | several | 1.14.19.35 | ATBur_0_3G20070 | -
sn-2 acyl-lipid omega-3 desaturase, chloroplastic | O2, oxygen [chloroplast] + 2 H+, proton [chloroplast] + 2 Reduced ferredoxin [chloroplast] + [GL0501] MGDG(18:3(9Z,12Z,15Z)/16:2(7Z,10Z)), prokaryotic [chloroplastMembrane] + 70.4363 prot_G00842 [chloroplast] -> 2 H2O, water [chloroplast] + 2 Oxidized ferredoxin [chloroplast] + [GL0501] MGDG(18:3(9Z,12Z,15Z)/16:3(7Z,10Z,13Z)), prokaryotic [chloroplastMembrane] | several | 1.14.19.35 | ATBur_0_3G20070 | -
sn-2 acyl-lipid omega-3 desaturase, chloroplastic | O2, oxygen [chloroplast] + 2 H+, proton [chloroplast] + 2 Reduced ferredoxin [chloroplast] + [GL0501] MGDG(18:3(9Z,12Z,15Z)/16:2(7Z,10Z)), prokaryotic [chloroplastMembrane] + 69.1585 prot_G01220 [chloroplast] -> 2 H2O, water [chloroplast] + 2 Oxidized ferredoxin [chloroplast] + [GL0501] MGDG(18:3(9Z,12Z,15Z)/16:3(7Z,10Z,13Z)), prokaryotic [chloroplastMembrane] | several | 1.14.19.35 | ATBur_0_5G14420 | -
sn-2 acyl-lipid omega-3 desaturase, chloroplastic | O2, oxygen [chloroplast] + 2 H+, proton [chloroplast] + 2 Reduced ferredoxin [chloroplast] + [GL0501] MGDG(18:2(9Z,12Z)/16:2(7Z,10Z)), prokaryotic [chloroplastMembrane] + 69.1585 prot_G01220 [chloroplast] -> 2 H2O, water [chloroplast] + 2 Oxidized ferredoxin [chloroplast] + [GL0501] MGDG(18:3(9Z,12Z,15Z)/16:2(7Z,10Z)), prokaryotic [chloroplastMembrane] | several | 1.14.19.35 | ATBur_0_5G14420 | -
omega-6 fatty acid desaturase, chloroplastic | O2, oxygen [chloroplast] + 2 H+, proton [chloroplast] + 2 Reduced ferredoxin [chloroplast] + [GL0501] MGDG(18:1(9Z)/16:1(7Z)), prokaryotic [chloroplastMembrane] + 91.6688 prot_G01065 [chloroplast] -> 2 H2O, water [chloroplast] + 2 Oxidized ferredoxin [chloroplast] + [GL0501] MGDG(18:1(9Z)/16:2(7Z,10Z)), prokaryotic [chloroplastMembrane] | several | 1.14.19.23 | ATBur_0_4G38080 | -
omega-6 fatty acid desaturase, chloroplastic | O2, oxygen [chloroplast] + 2 H+, proton [chloroplast] + 2 Reduced ferredoxin [chloroplast] + [GL0501] MGDG(18:1(9Z)/16:2(7Z,10Z)), prokaryotic [chloroplastMembrane] + 91.6688 prot_G01065 [chloroplast] -> 2 H2O, water [chloroplast] + 2 Oxidized ferredoxin [chloroplast] + [GL0501] MGDG(18:2(9Z,12Z)/16:2(7Z,10Z)), prokaryotic [chloroplastMembrane] | several | 1.14.19.23 | ATBur_0_4G38080 | -
omega-6 fatty acid desaturase, chloroplastic | O2, oxygen [chloroplast] + 2 H+, proton [chloroplast] + 2 Reduced ferredoxin [chloroplast] + [GL0501] DGDG(18:1(9Z)/16:0), prokaryotic [chloroplastMembrane] + 91.6688 prot_G01065 [chloroplast] -> 2 H2O, water [chloroplast] + 2 Oxidized ferredoxin [chloroplast] + [GL0501] DGDG(18:2(9Z,12Z)/16:0), prokaryotic [chloroplastMembrane] | several | 1.14.19.23 | ATBur_0_4G38080 | -
sn-2 acyl-lipid omega-3 desaturase, chloroplastic | O2, oxygen [chloroplast] + 2 H+, proton [chloroplast] + 2 Reduced ferredoxin [chloroplast] + [GL0501] DGDG(18:2(9Z,12Z)/16:0), prokaryotic [chloroplastMembrane] + 70.4363 prot_G00842 [chloroplast] -> 2 H2O, water [chloroplast] + 2 Oxidized ferredoxin [chloroplast] + [GL0501] DGDG(18:3(9Z,12Z,15Z)/16:0), prokaryotic [chloroplastMembrane] | several | 1.14.19.35 | ATBur_0_3G20070 | -
sn-2 acyl-lipid omega-3 desaturase, chloroplastic | O2, oxygen [chloroplast] + 2 H+, proton [chloroplast] + 2 Reduced ferredoxin [chloroplast] + [GL0501] DGDG(18:2(9Z,12Z)/16:0), prokaryotic [chloroplastMembrane] + 69.1585 prot_G01220 [chloroplast] -> 2 H2O, water [chloroplast] + 2 Oxidized ferredoxin [chloroplast] + [GL0501] DGDG(18:3(9Z,12Z,15Z)/16:0), prokaryotic [chloroplastMembrane] | several | 1.14.19.35 | ATBur_0_5G14420 | -
omega-6 fatty acid desaturase, chloroplastic | O2, oxygen [chloroplast] + 2 H+, proton [chloroplast] + 2 Reduced ferredoxin [chloroplast] + [GL0501] DGDG(18:1(9Z)/16:2(7Z,10Z)), prokaryotic [chloroplastMembrane] + 91.6688 prot_G01065 [chloroplast] -> 2 H2O, water [chloroplast] + 2 Oxidized ferredoxin [chloroplast] + [GL0501] DGDG(18:2(9Z,12Z)/16:2(7Z,10Z)), prokaryotic [chloroplastMembrane] | several | 1.14.19.23 | ATBur_0_4G38080 | -
sn-2 acyl-lipid omega-3 desaturase, chloroplastic | O2, oxygen [chloroplast] + 2 H+, proton [chloroplast] + 2 Reduced ferredoxin [chloroplast] + [GL0501] DGDG(18:2(9Z,12Z)/16:2(7Z,10Z)), prokaryotic [chloroplastMembrane] + 70.4363 prot_G00842 [chloroplast] -> 2 H2O, water [chloroplast] + 2 Oxidized ferredoxin [chloroplast] + [GL0501] DGDG(18:3(9Z,12Z,15Z)/16:2(7Z,10Z)), prokaryotic [chloroplastMembrane] | several | 1.14.19.35 | ATBur_0_3G20070 | -
sn-2 acyl-lipid omega-3 desaturase, chloroplastic | O2, oxygen [chloroplast] + 2 H+, proton [chloroplast] + 2 Reduced ferredoxin [chloroplast] + [GL0501] DGDG(18:2(9Z,12Z)/16:2(7Z,10Z)), prokaryotic [chloroplastMembrane] + 69.1585 prot_G01220 [chloroplast] -> 2 H2O, water [chloroplast] + 2 Oxidized ferredoxin [chloroplast] + [GL0501] DGDG(18:3(9Z,12Z,15Z)/16:2(7Z,10Z)), prokaryotic [chloroplastMembrane] | several | 1.14.19.35 | ATBur_0_5G14420 | -
omega-6 fatty acid desaturase, chloroplastic | O2, oxygen [chloroplast] + 2 H+, proton [chloroplast] + 2 Reduced ferredoxin [chloroplast] + [GL0501] MGDG(16:0/16:1(7Z)) [chloroplastMembrane] + 91.6688 prot_G01065 [chloroplast] -> 2 H2O, water [chloroplast] + 2 Oxidized ferredoxin [chloroplast] + [GL0501] MGDG(16:0/16:2(7Z,10Z)) [chloroplastMembrane] | several | 1.14.19.23 | ATBur_0_4G38080 | -
sn-2 acyl-lipid omega-3 desaturase, chloroplastic | O2, oxygen [chloroplast] + 2 H+, proton [chloroplast] + 2 Reduced ferredoxin [chloroplast] + [GL0501] MGDG(16:0/16:2(7Z,10Z)) [chloroplastMembrane] + 70.4363 prot_G00842 [chloroplast] -> 2 H2O, water [chloroplast] + 2 Oxidized ferredoxin [chloroplast] + [GL0501] MGDG(16:0/16:3(7Z,10Z,13Z)) [chloroplastMembrane] | several | 1.14.19.35 | ATBur_0_3G20070 | -
sn-2 acyl-lipid omega-3 desaturase, chloroplastic | O2, oxygen [chloroplast] + 2 H+, proton [chloroplast] + 2 Reduced ferredoxin [chloroplast] + [GL0501] MGDG(16:0/16:2(7Z,10Z)) [chloroplastMembrane] + 69.1585 prot_G01220 [chloroplast] -> 2 H2O, water [chloroplast] + 2 Oxidized ferredoxin [chloroplast] + [GL0501] MGDG(16:0/16:3(7Z,10Z,13Z)) [chloroplastMembrane] | several | 1.14.19.35 | ATBur_0_5G14420 | -
omega-6 fatty acid desaturase, chloroplastic | O2, oxygen [chloroplast] + 2 H+, proton [chloroplast] + 2 Reduced ferredoxin [chloroplast] + [GL0501] DGDG(16:1(7Z)/16:1(7Z)) [chloroplastMembrane] + 91.6688 prot_G01065 [chloroplast] -> 2 H2O, water [chloroplast] + 2 Oxidized ferredoxin [chloroplast] + [GL0501] DGDG(16:1(7Z)_16:2(7Z,10Z)) [chloroplastMembrane] | several | 1.14.19.23 | ATBur_0_4G38080 | -
omega-6 fatty acid desaturase, chloroplastic | O2, oxygen [chloroplast] + 2 H+, proton [chloroplast] + 2 Reduced ferredoxin [chloroplast] + [GL0501] DGDG(16:1(7Z)_16:2(7Z,10Z)) [chloroplastMembrane] + 91.6688 prot_G01065 [chloroplast] -> 2 H2O, water [chloroplast] + 2 Oxidized ferredoxin [chloroplast] + [GL0501] DGDG(16:2(7Z,10Z)/16:2(7Z,10Z)) [chloroplastMembrane] | several | 1.14.19.23 | ATBur_0_4G38080 | -
sn-2 acyl-lipid omega-3 desaturase, chloroplastic | O2, oxygen [chloroplast] + 2 H+, proton [chloroplast] + 2 Reduced ferredoxin [chloroplast] + [GL0501] DGDG(16:2(7Z,10Z)/16:2(7Z,10Z)) [chloroplastMembrane] + 70.4363 prot_G00842 [chloroplast] -> 2 H2O, water [chloroplast] + 2 Oxidized ferredoxin [chloroplast] + [GL0501] DGDG(16:2(7Z,10Z)/16:3(7Z,10Z,13Z)) [chloroplastMembrane] | several | 1.14.19.35 | ATBur_0_3G20070 | -
sn-2 acyl-lipid omega-3 desaturase, chloroplastic | O2, oxygen [chloroplast] + 2 H+, proton [chloroplast] + 2 Reduced ferredoxin [chloroplast] + [GL0501] DGDG(16:2(7Z,10Z)/16:2(7Z,10Z)) [chloroplastMembrane] + 69.1585 prot_G01220 [chloroplast] -> 2 H2O, water [chloroplast] + 2 Oxidized ferredoxin [chloroplast] + [GL0501] DGDG(16:2(7Z,10Z)/16:3(7Z,10Z,13Z)) [chloroplastMembrane] | several | 1.14.19.35 | ATBur_0_5G14420 | -
sn-2 acyl-lipid omega-3 desaturase, chloroplastic | O2, oxygen [chloroplast] + 2 H+, proton [chloroplast] + 2 Reduced ferredoxin [chloroplast] + [GL0501] DGDG(18:2(9Z,12Z)/16:3(7Z,10Z,13Z)), prokaryotic [chloroplastMembrane] + 70.4363 prot_G00842 [chloroplast] -> 2 H2O, water [chloroplast] + 2 Oxidized ferredoxin [chloroplast] + [GL0501] DGDG(18:3(9Z,12Z,15Z)/16:3(7Z,10Z,13Z)), prokaryotic [chloroplastMembrane] | several | 1.14.19.35 | ATBur_0_3G20070 | -
sn-2 acyl-lipid omega-3 desaturase, chloroplastic | O2, oxygen [chloroplast] + 2 H+, proton [chloroplast] + 2 Reduced ferredoxin [chloroplast] + [GL0501] DGDG(18:2(9Z,12Z)/16:3(7Z,10Z,13Z)), prokaryotic [chloroplastMembrane] + 69.1585 prot_G01220 [chloroplast] -> 2 H2O, water [chloroplast] + 2 Oxidized ferredoxin [chloroplast] + [GL0501] DGDG(18:3(9Z,12Z,15Z)/16:3(7Z,10Z,13Z)), prokaryotic [chloroplastMembrane] | several | 1.14.19.35 | ATBur_0_5G14420 | -
sn-2 acyl-lipid omega-3 desaturase, chloroplastic | O2, oxygen [chloroplast] + 2 H+, proton [chloroplast] + 2 Reduced ferredoxin [chloroplast] + [GL0501] MGDG(16:2(7Z,10Z)/16:2(7Z,10Z)) [chloroplastMembrane] + 69.1585 prot_G01220 [chloroplast] -> 2 H2O, water [chloroplast] + 2 Oxidized ferredoxin [chloroplast] + [GL0501] MGDG(16:2(7Z,10Z)/16:3(7Z,10Z,13Z)) [chloroplastMembrane] | several | 1.14.19.35 | ATBur_0_5G14420 | -

Subsystem: galactolipid synthesis, prokaryotic pathway